Pathway: Sulfur cycle - Candidatus Blochmannia vicinus (nom. nud.)
KEGG pathway bvx01320
Organism: Candidatus Blochmannia vicinus (nom. nud.) (Prokaryotes > Bacteria > Enterobacteria > Blochmanniella)
The steps and any description are KEGG's general ones. This genome's genes are matched to them by orthology.
Class: Pathway map

Sulfur is one of the six most common chemical elements CHNOPS that constitute living organisms. This map shows a biogeochemical cycle of sulfur compounds and how different microorganisms are responsible for chemical transformations under different environments including atmospheric, hydrospheric and lithospheric environments. Details of chemical reactions and responsible enzymes are shown in map00920 for Sulfur metabolism. Here chemical transformations are represented by KEGG modules, including sulfur reduction from elemental sulfur to hydrogen sulfide by sulfur-reducing bacteria and archaea, sulfide oxidation from hydrogen sulfide to elemental sulfur by sulfur-oxidizing phototrophs, sulfur oxidataion from thiosulfate to sulfate by sulfur-oxidizing chemotrophs, dissimilatory sulfate reduction by sulfate-reducing bacteria and archaea, and assimilatory sulfate reduction by both prokaryotes and eukaryotes excluding animals.

Assimilatory sulfate reduction, sulfate => H2S (module M00176, complete in this genome)
(1) Sulfate => Adenylyl sulfate. ATP + Sulfate <=> Diphosphate + Adenylyl sulfate (R00529, EC 2.7.7.4). Catalysed by sulfate adenylyltransferase subunit 1: cysN (M9408_02405); sulfate adenylyltransferase subunit 2: cysD (M9408_02400).
(2) Adenylyl sulfate => 3'-Phosphoadenylyl sulfate. ATP + Adenylyl sulfate <=> ADP + 3'-Phosphoadenylyl sulfate (R00509, EC 2.7.1.25). Catalysed by adenylylsulfate kinase: cysC (M9408_02410).
(3) 3'-Phosphoadenylyl sulfate => Sulfite. Thioredoxin + 3'-Phosphoadenylyl sulfate <=> Thioredoxin disulfide + Sulfite + Adenosine 3',5'-bisphosphate (R02021, EC 1.8.4.8). Catalysed by phosphoadenosine phosphosulfate reductase: M9408_02390.
(4) Sulfite => Hydrogen sulfide. Hydrogen sulfide + 3 NADP+ + 3 H2O <=> Sulfite + 3 NADPH + 3 H+ (R00858, EC 1.8.1.2). Catalysed by sulfite reductase (NADPH) flavoprotein alpha-component: cysJ (M9408_02380); sulfite reductase (NADPH) hemoprotein beta-component: cysI (M9408_02385).

Further reactions
* Hydrogen sulfide => L-Cysteine. O-Acetyl-L-serine + Hydrogen sulfide <=> L-Cysteine + Acetate (R00897, EC 2.5.1.47). Catalysed by cysteine synthase: cysK (M9408_00895).

Modules complete in this genome
* Cysteine biosynthesis, serine => cysteine (M00021)
* Assimilatory sulfate reduction, sulfate => H2S (M00176)
